carve_LBmedium_gram_Btheta (inestm28/BioinformaticsDissertation2022): Vitamins and Cofactor Biosynthesis
Organism: an organism or community that the file does not name
4 reactions and 2 genes.
The model file names no subsystems; reactions are grouped by the subsystem or pathway that their identifiers have in BiGG, VMH, KEGG or MetaCyc, so a group may be only a fragment of its pathway.

reaction | equation | compartment | EC | gene rule | PMID
HMPK2: Hydroxymethylpyrimidine kinase (CTP) | 4-Amino-5-hydroxymethyl-2-methylpyrimidine + CTP -> 4-Amino-2-methyl-5-phosphomethylpyrimidine + CDP + H+ | cytosol | - | WP_008765649.1 | -
HMPK3: Hydroxymethylpyrimidine kinase (UTP) | 4-Amino-5-hydroxymethyl-2-methylpyrimidine + UTP -> 4-Amino-2-methyl-5-phosphomethylpyrimidine + H+ + UDP | cytosol | - | WP_008765649.1 | -
HMPK4: Hydroxymethylpyrimidine kinase (GTP) | 4-Amino-5-hydroxymethyl-2-methylpyrimidine + GTP -> 4-Amino-2-methyl-5-phosphomethylpyrimidine + GDP + H+ | cytosol | - | WP_008765649.1 | -
PPNCL: Phosphopantothenate-cysteine ligase | D-4'-Phosphopantothenate + CTP + L-Cysteine -> N-((R)-4-Phosphopantothenoyl)-L-cysteine + CDP + H+ + Phosphate | cytosol | 6.3.2.5 | WP_011107739.1 | -

Genes: WP_008765649.1, WP_011107739.1